MQL6-NADH-OXIDO in an organism or community that the file does not name
Subsystem of ecoli_k12-draft (kshitijtandon/fisabio-gapseq-workshop), a genome-scale metabolic model of an organism or community that the file does not name. It holds 9 reactions and 14 genes.

1. quinone reductase (rxn05747_c0), EC 7.1.1.2, 1.6.5.3
   H+ + NADH + Menaquinone 7 -> NAD + mql7  (cytosol)
   Genes: (NP_416779.2 and (NP_416780.1 or NP_416781.1 or NP_416982.1 or NP_417201.1) and NP_416783.1 and NP_416785.1 and NP_416786.4 and NP_416787.1 and NP_416789.2 and (NP_416977.1 or NP_417203.1)) or NP_414588.1 or NP_415524.1

2. NADH:quinone oxidoreductase (rxn07251_c0), EC 1.6.5.2
   H+ + NADH + Chinone -> NAD + Quinol  (cytosol)
   Genes: NP_414588.1 or NP_415524.1

3. quinone reductase (rxn08976_c0), EC 7.1.1.2, 1.6.5.3
   H+ + NADH + 2-Demethylmenaquinone 8 -> NAD + 2-Demethylmenaquinol 8  (cytosol)
   Genes: (NP_416779.2 and (NP_416780.1 or NP_416781.1 or NP_416982.1 or NP_417201.1) and NP_416783.1 and NP_416785.1 and NP_416786.4 and NP_416787.1 and NP_416789.2 and (NP_416977.1 or NP_417203.1)) or NP_414588.1 or NP_415524.1

4. quinone reductase (rxn08977_c0), EC 1.6.5.2
   H+ + NADPH + Ubiquinone-8 -> NADP + Ubiquinol-8  (cytosol)
   Genes: NP_414588.1 or NP_415524.1

5. quinone reductase (rxn08979_c0), EC 1.6.5.2
   H+ + NADPH + 2-Demethylmenaquinone 8 -> NADP + 2-Demethylmenaquinol 8  (cytosol)
   Genes: NP_414588.1 or NP_415524.1

6. quinone reductase (rxn10995_c0), EC 1.6.5.2
   H+ + NADPH + Menaquinone6 -> NADP + Menaquinol6  (cytosol)
   Genes: NP_414588.1 or NP_415524.1

7. quinone reductase (rxn36796_c0), EC 1.6.5.2
   H+ + NADPH + 2-demethylmenaquinone-6 -> NADP + 2-[(2E,6E,10E,14E,18E)-3,7,11,15,19,23-hexamethyltetracosa-2,6,10,14,18,22-hexaen-1-yl]naphthalene-1,4-diol  (cytosol)
   Genes: NP_414588.1 or NP_415524.1

8. quinone reductase (rxn36797_c0), EC 1.6.5.2
   H+ + NADH + 2-demethylmenaquinone-6 -> NAD + 2-[(2E,6E,10E,14E,18E)-3,7,11,15,19,23-hexamethyltetracosa-2,6,10,14,18,22-hexaen-1-yl]naphthalene-1,4-diol  (cytosol)
   Genes: NP_414588.1 or NP_415524.1

9. quinone reductase (rxn36810_c0), EC 1.6.5.2
   H+ + NADH + Menaquinone6 -> NAD + Menaquinol6  (cytosol)
   Genes: NP_414588.1 or NP_415524.1

Genes: NP_416779.2, NP_416780.1, NP_416781.1, NP_416982.1, NP_417201.1, NP_416783.1, NP_416785.1, NP_416786.4, NP_416787.1, NP_416789.2, NP_416977.1, NP_417203.1, NP_414588.1, NP_415524.1